# De Novo Triacylglycerol Biosynthesis TG(a-25:0/a-13:0/a-15:0) (SMP0039126, PW040030)

Organism: Homo sapiens
Category: Metabolic

## Description
A triglyceride (TG, triacylglycerol, TAG, or triacylglyceride) is an ester derived from glycerol and three fatty acids. Triglycerides are the main constituents of body fat in humans and other animals, as well as vegetable fat. They are also present in the blood to enable the bidirectional transference of adipose fat and blood glucose from the liver, and are a major component of human skin oils. (Wikipedia) De novo biosynthesis of triglycerides is also known as the phosphatidic acid pathway, and it is mainly associated with the liver and adipose tissue. All membrane-localized enzymes are coloured dark green in the image. First, dihydroxyacetone phosphate (or glycerone phosphate) from glycolysis is used by the cytosolic enzyme glycerol-3-phosphate dehydrogenase [NAD(+)] to synthesize sn-glycerol 3-phosphate. Second, the mitochondrial outer membrane enzyme glycerol-3-phosphate acyltransferase esterifies an acyl-group to the sn-1 position of sn-glycerol 3-phosphate to form 1-acyl-sn-glycerol 3-phosphate (lysophosphatidic acid or LPA). The next three steps are localized to the endoplasmic reticulum membrane. The enzyme 1-acyl-sn-glycerol-3-phosphate acyltransferase converts LPA into phosphatidic acid (1,2-diacyl-sn-glycerol 3-phosphate) by esterifying an acyl-group to the sn-2 position of the glycerol backbone. Next, magnesium-dependent phosphatidate phosphatase catalyzes the conversion of phosphatidic acid into diacylglycerol. Last, the enzyme diacylglycerol O-acyltransferase synthesizes triacylglycerol from diacylglycerol and a fatty acyl-CoA.

## Proteins
Glycerol-3-phosphate acyltransferase 1, mitochondrial (GPAM, Q9HCL2); Glycerol-3-phosphate dehydrogenase [NAD(+)], cytoplasmic (GPD1, P21695); 1-acyl-sn-glycerol-3-phosphate acyltransferase alpha (AGPAT1, Q99943); Diacylglycerol O-acyltransferase 1 (DGAT1, O75907); Phosphatidate phosphatase LPIN1 (LPIN1, Q14693)

## Metabolites
Anteisopentacosanoyl-CoA; Anteisopentadecanoyl-CoA; Anteisotridecanoyl-CoA; Coenzyme A; DG(a-25:0/a-13:0/0:0); Dihydroxyacetone phosphate; Glycerol 3-phosphate; Hydrogen Ion; LPA(a-25:0/0:0); NAD; NADH; PA(a-25:0/a-13:0); Phosphate; TG(a-25:0/a-13:0/a-15:0); Water

## Reactions and transport
1. NADH + Dihydroxyacetone phosphate + Hydrogen Ion => NAD + Glycerol 3-phosphate; catalyst: Glycerol-3-phosphate dehydrogenase [NAD(+)], cytoplasmic (GPD1)
2. Anteisopentacosanoyl-CoA + Glycerol 3-phosphate => Coenzyme A + LPA(a-25:0/0:0); catalyst: Glycerol-3-phosphate acyltransferase 1, mitochondrial (GPAM)
3. LPA(a-25:0/0:0) + Anteisotridecanoyl-CoA => Coenzyme A + PA(a-25:0/a-13:0); catalyst: 1-acyl-sn-glycerol-3-phosphate acyltransferase alpha (AGPAT1)
4. PA(a-25:0/a-13:0) + Water => DG(a-25:0/a-13:0/0:0) + Phosphate; catalyst: Phosphatidate phosphatase LPIN1 (LPIN1)
5. Anteisopentadecanoyl-CoA + DG(a-25:0/a-13:0/0:0) => Coenzyme A + TG(a-25:0/a-13:0/a-15:0); catalyst: Diacylglycerol O-acyltransferase 1 (DGAT1)

## Linked pathways
Glycolysis via Dihydroxyacetone phosphate

## References
PMID 18238778, PMID 21873652, PMID 16214399, PMID 8944226, PMID 24549054, PMID 7772607, PMID 14702039, PMID 17974005